Path2Models BMID000000142684: Carbon fixation pathways in prokaryotes
Organism: Desulfosporosinus acidiphilus (strain DSM 22704 / JCM 16185 / SJ4)
32 reactions and 96 genes.
The model assigns no subsystems; reactions are grouped by the KEGG pathway of their KEGG reaction, so a group may be only a fragment of its pathway. Arrows are two-way because the pipeline did not curate directions.

- ADP + phosphate + succinyl-CoA(5-) <=> CoA + succinate(2-) + ATP in the intracellular. Succinate:CoA ligase (ADP-forming) (EC 6.2.1.4, 6.2.1.5), encoded by Desaci_0225 or Desaci_0227 or Desaci_0692 or Desaci_0693 or Desaci_1890 or Desaci_1891.
- H(+) + succinate(2-) + FAD <=> H(+) + FADH2 + fumarate(2-) in the intracellular. Succinate:(acceptor) oxidoreductase (EC 1.3.5.1, 1.3.99.1), encoded by Desaci_0135 or Desaci_0136 or Desaci_0137.
- H2O + fumarate(2-) <=> (S)-malate in the intracellular. (S)-malate hydro-lyase (fumarate-forming) (EC 4.2.1.2), encoded by Desaci_0139 or Desaci_0140 or Desaci_4366 or Desaci_4367.
- succinyl-CoA(5-) + (S)-malate <=> (S)-malyl-CoA + succinate(2-) in the intracellular. succinyl-CoA:malate CoA-transferase (EC 2.8.3.-), encoded by Desaci_0225 or Desaci_0227 or Desaci_0692 or Desaci_0693 or Desaci_1890 or Desaci_1891.
- H2O + cis-aconitate(3-) <=> isocitrate(3-) in the intracellular. isocitrate hydro-lyase (cis-aconitate-forming) (EC 4.2.1.3), encoded by Desaci_1758.
- CO(2) + 2-oxoglutarate + NADPH <=> NADP(+) + isocitrate(3-) in the intracellular. Isocitrate:NADP+ oxidoreductase (decarboxylating) (EC 1.1.1.42), encoded by Desaci_1216.
- (6R)-5,10-methylenetetrahydrofolate + NADP(+) <=> (6R)-5,10-methenyltetrahydrofolate + NADPH in the intracellular. 5,10-methylenetetrahydrofolate:NADP+ oxidoreductase (EC 1.5.1.5), encoded by Desaci_3339.
- H2O + (6R)-5,10-methenyltetrahydrofolate <=> H(+) + 10-formyltetrahydrofolate(2-) in the intracellular. 5,10-Methenyltetrahydrofolate 5-hydrolase (decyclizing) (EC 3.5.4.9, 6.3.4.3), encoded by Desaci_3339.
- ATP + formate + (6S)-5,6,7,8-tetrahydrofolate <=> 10-formyltetrahydrofolate(2-) + ADP + phosphate in the intracellular. Formate:tetrahydrofolate ligase (ADP-forming) (EC 3.5.4.9, 6.3.4.3), encoded by Desaci_0075 or Desaci_2786 or Desaci_0870 or Desaci_0871.
- formate + NADP(+) <=> CO(2) + NADPH in the intracellular. formate:NADP+ oxidoreductase (EC 1.2.1.2, 1.2.1.43), encoded by Desaci_2252 or Desaci_2253 or Desaci_2254.
- 2 H(+) + CO(2) + 2 reduced ferredoxin + succinyl-CoA(5-) <=> CoA + 2 oxidized ferredoxin + 2-oxoglutarate in the intracellular. 2-oxoglutarate:ferredoxin oxidoreductase (decarboxylating) (EC 1.2.7.3), encoded by Desaci_0644 or Desaci_0645 or Desaci_2296 or Desaci_2297 or Desaci_2298 or Desaci_2299 or Desaci_3318 or Desaci_3319 or Desaci_3320 or Desaci_3321 or Desaci_3767.
- CO(2) + reduced ferredoxin <=> oxidized ferredoxin + H2O + carbon monoxide(1+) in the intracellular. carbon-monoxide,water:ferredoxin oxidoreductase (EC 1.2.7.4), encoded by Desaci_0260 or Desaci_0261 or Desaci_0709 or Desaci_1022 or Desaci_2043 or Desaci_2061 or Desaci_2975.
- (6S)-5,6,7,8-tetrahydrofolate + acetyl-CoA(4-) <=> 5-methyltetrahydrofolate(2-) + CoA + carbon monoxide(1+) in the intracellular. Tetrahydrofolate + Acetyl-CoA <=> 5-Methyltetrahydrofolate + CoA + CO (EC 2.3.1.169), encoded by Desaci_2970 or Desaci_2973 or Desaci_2974.
- H(+) + NADH(2-) + (6R)-5,10-methylenetetrahydrofolate <=> 5-methyltetrahydrofolate(2-) + NAD(+) in the intracellular. 5-methyltetrahydrofolate:NAD+ oxidoreductase (EC 1.5.1.20), encoded by Desaci_2270 or Desaci_2526.
- H(+) + 5-methyltetrahydrofolate(2-) + corrinoid <=> (6S)-5,6,7,8-tetrahydrofolate + Methyl-Co(III) corrinoid protein in the intracellular. 5-Methyltetrahydrofolate:Corrinoid Co-methyltransferase (EC 2.1.1.-, 2.3.1.169), encoded by Desaci_2969.
- H(+) + NADH(2-) + acetoacetyl-CoA(4-) <=> (S)-3-hydroxybutanoyl-CoA(4-) + NAD(+) in the intracellular. (S)-3-Hydroxybutanoyl-CoA:NAD+ oxidoreductase (EC 1.1.1.157, 1.1.1.211, 1.1.1.35), encoded by Desaci_2228 or Desaci_0698 or Desaci_0700 or Desaci_1075 or Desaci_2340 or Desaci_2928 or Desaci_3614.
- H2O + crotonoyl-CoA(4-) <=> (S)-3-hydroxybutanoyl-CoA(4-) in the intracellular. (S)-3-Hydroxybutanoyl-CoA hydro-lyase (EC 4.2.1.-, 4.2.1.116, 4.2.1.17, 4.2.1.55), encoded by Desaci_0696 or Desaci_2927 or Desaci_3613.
- H(+) + CO(2) + reduced ferredoxin + acetyl-CoA(4-) <=> CoA + oxidized ferredoxin + pyruvate in the intracellular. pyruvate:ferredoxin 2-oxidoreductase (CoA-acetylating) (EC 1.2.7.-, 1.2.7.1), encoded by Desaci_1172 or Desaci_1175 or Desaci_1570 or Desaci_3767 or Desaci_0024 or Desaci_0432.
- pyruvate + ATP + bicarbonate <=> H(+) + oxaloacetate + ADP + phosphate in the intracellular. Pyruvate:carbon-dioxide ligase (ADP-forming) (EC 6.4.1.1), encoded by Desaci_2175 or Desaci_3347.
- CoA + citrate + ATP <=> acetyl-CoA(4-) + oxaloacetate + ADP + phosphate in the intracellular. acetyl-CoA:oxaloacetate C-acetyltransferase [(pro-S)-carboxymethyl-forming, ADP-phosphorylating] (EC 2.3.3.8, 4.1.3.6), encoded by Desaci_0247 or Desaci_0228 or Desaci_0672 or Desaci_0673 or Desaci_0674.
- diphosphate(3-) + AMP + acetyl-CoA(4-) <=> CoA + acetate + ATP in the intracellular. Acetate:CoA ligase (AMP-forming) (EC 6.2.1.1), encoded by Desaci_0451 or Desaci_1899.
- acetyl phosphate(2-) + ADP <=> acetate + ATP in the intracellular. ATP:acetate phosphotransferase (EC 2.7.2.1, 2.7.2.15), encoded by Desaci_3663.
- CoA + acetoacetyl-CoA(4-) <=> 2 acetyl-CoA(4-) in the intracellular. Acetyl-CoA:acetyl-CoA C-acetyltransferase (EC 2.3.1.16, 2.3.1.9), encoded by Desaci_0427 or Desaci_0699 or Desaci_0702 or Desaci_2605 or Desaci_2717 or Desaci_2721 or Desaci_2925 or Desaci_3612.
- CoA + acetyl phosphate(2-) <=> acetyl-CoA(4-) + phosphate in the intracellular. acetyl-CoA:phosphate acetyltransferase (EC 2.3.1.8), encoded by Desaci_1583 or Desaci_3727.
- H(+) + malonyl-CoA(5-) + ADP + phosphate <=> acetyl-CoA(4-) + ATP + bicarbonate in the intracellular. Acetyl-CoA:carbon-dioxide ligase (ADP-forming) (EC 6.4.1.2), encoded by Desaci_1771 or Desaci_1772 or Desaci_2150 or Desaci_3346.
- pyruvate + ATP + phosphate <=> H(+) + diphosphate(3-) + AMP + phosphoenolpyruvate in the intracellular. ATP:pyruvate,phosphate phosphotransferase (EC 2.7.9.1), encoded by Desaci_3988.
- H2O + pyruvate + ATP <=> 2 H(+) + AMP + phosphoenolpyruvate + phosphate in the intracellular. ATP:pyruvate,water phosphotransferase (EC 2.7.9.2), encoded by Desaci_2107 or Desaci_2406 or Desaci_2923.
- H2O + cis-aconitate(3-) <=> citrate in the intracellular. citrate hydro-lyase (cis-aconitate-forming) (EC 4.2.1.3, 4.2.1.4), encoded by Desaci_1758.
- succinyl-CoA(5-) <=> (R)-methylmalonyl-CoA(5-) in the intracellular. (R)-Methylmalonyl-CoA CoA-carbonylmutase (EC 5.4.99.2), encoded by Desaci_1892 or Desaci_1893 or Desaci_2813 or Desaci_2814.
- (R)-methylmalonyl-CoA(5-) <=> (S)-methylmalonyl-CoA(5-) in the intracellular. Methylmalonyl-CoA epimerase (EC 5.1.99.1), encoded by Desaci_1894.
- crotonoyl-CoA(4-) <=> vinylacetyl-CoA(4-) in the intracellular. Vinylacetyl-CoA delta3-delta2-isomerase (EC 5.3.3.3), encoded by Desaci_1680.
- H2O + vinylacetyl-CoA(4-) <=> 4-hydroxybutyryl-CoA(4-) in the intracellular. 4-hydroxybutanoyl-CoA hydro-lyase (EC 4.2.1.120), encoded by Desaci_1680.